One subsystem of SRR9219873.asm1 (Gibbons-Lab/2021_microbiome_course_data), a genome-scale metabolic model of an organism or community that the file does not name: 4 reactions and 8 genes.
The model file names no subsystems; reactions are grouped by the subsystem or pathway that their identifiers have in BiGG, VMH, KEGG or MetaCyc, so a group may be only a fragment of its pathway.

reaction | equation | compartment | EC | gene rule | PMID
HPA permease | 3 Hydroxyphenylacetic acid C8H8O3 [periplasm] + H+ [periplasm] => 3 Hydroxyphenylacetic acid C8H8O3 [cytosol] + H+ [cytosol] | several | - | k141_101_119 | -
HPA monooxygenase | 3 Hydroxyphenylacetic acid C8H8O3 + H+ + Nicotinamide adenine dinucleotide - reduced + O2 => 3-4-Dihydroxyphenylacetate + H2O + Nicotinamide adenine dinucleotide | cytosol | 1.14.13.3, 1.14.14.9 | k141_101_115 and k141_101_116 | -
OPET decarboxylase | 5-Carboxy-2-oxohept-3-enedioate + H+ => 2-Hydroxyhepta-2-4-dienedioate + CO2 | cytosol | - | k141_101_125 | -
Phenylacetic acid transport via outer membrane porin | Phenylacetic acid [extracellular space] <=> Phenylacetic acid [periplasm] | several | - | k141_50_63 or k141_67_12 or k141_70_137 or k141_74_62 | -

Subsystem: Aromatic Acid Breakdown